Pentose phosphate pathway in Staphylococcus xylosus DMB3-Bh1
Subsystem of AGORA 1.03 Staphylococcus xylosus DMB3-Bh1, a genome-scale metabolic model of Staphylococcus xylosus DMB3-Bh1. It holds 28 reactions and 31 genes.

reaction | equation | compartment | EC | gene rule | PMID
Deoxyribokinase | ATP + 2-deoxy-D-ribose -> 2-deoxy-D-ribose 5-phosphate(2-) + ADP + H+ | cytosol | 2.7.1.15 | g.245259.CDS.262 | -
2-Deoxy-D-ribose-5-phosphate acetaldehyde-lyase | 2-deoxy-D-ribose 5-phosphate(2-) <-> acetaldehyde + Glyceraldehyde 3-phosphate | cytosol | - | g.245259.CDS.170 | -
2-dehydro-3-deoxy-D-gluconate-6-phosphate | 2-Dehydro-3-deoxy-D-gluconate 6-phosphate <-> Glyceraldehyde 3-phosphate + pyruvate | cytosol | - | (g.245259.CDS.297 or g.245259.CDS.2469) and (g.245259.CDS.2469 or g.245259.CDS.297) | -
Transaldolase | Glyceraldehyde 3-phosphate + Sedoheptulose 7-phosphate <-> D-Erythrose 4-phosphate + D-Fructose 6-phosphate | cytosol | 2.2.1.2 | g.245259.CDS.1463 | -
Sedoheptulose 1,7-bisphosphate D-glyceraldehyde-3-phosphate-lyase | Sedoheptulose 1,7-bisphosphate <-> Dihydroxyacetone phosphate + D-Erythrose 4-phosphate | cytosol | 4.1.2, 4.1.2.13 | g.245259.CDS.405 or g.245259.CDS.841 | -
Transketolase | D-Erythrose 4-phosphate + D-xylulose 5-phosphate(2-) <-> D-Fructose 6-phosphate + Glyceraldehyde 3-phosphate | cytosol | 2.2.1.1 | g.245259.CDS.1508 | -
Transketolase | alpha-D-Ribose 5-phosphate + D-xylulose 5-phosphate(2-) <-> Glyceraldehyde 3-phosphate + Sedoheptulose 7-phosphate | cytosol | 2.2.1.1 | g.245259.CDS.1508 | -
ATPSedoheptulose 7-phosphate 1-phosphotransferase | ATP + Sedoheptulose 7-phosphate -> ADP + H+ + Sedoheptulose 1,7-bisphosphate | cytosol | 2.7.1, 2.7.1.11 | g.245259.CDS.1195 or (g.245259.CDS.2293 or g.245259.CDS.2409) | -
2-Deoxy-D-Ribose 1-Phosphate 1, 5-Phosphomutase Ec:5.4.2.7 | 2-Deoxy-D-ribose 1-phosphate <-> 2-deoxy-D-ribose 5-phosphate(2-) | cytosol | - | g.245259.CDS.840 | -
beta-D-Glucose-6-phosphateNADP+ 1-oxoreductase | beta-D-glucose 6-phosphate + NADP+ <-> 6-phospho-D-glucono-1,5-lactone + H+ + NADPH | cytosol | 1.1.1.363, 1.1.1.49 | g.245259.CDS.1398 | -
Glucose 6-Phosphate Dehydrogenase | D-Glucose 6-phosphate + NADP+ <-> 6-phospho-D-glucono-1,5-lactone + H+ + NADPH | cytosol | 1.1.1.363, 1.1.1.49 | g.245259.CDS.1398 | -
6-Phosphogluconolactonase | 6-phospho-D-glucono-1,5-lactone + H2O -> 6-Phospho-D-gluconate + H+ | cytosol | 3.1.1.31 | g.245259.CDS.863 | -
Phosphogluconate Dehydrogenase | 6-Phospho-D-gluconate + NADP+ -> CO2 + NADPH + D-ribulose 5-phosphate(2-) | cytosol | 1.1.1.351, 1.1.1.44 | g.245259.CDS.1395 | -
Ribulose 5-Phosphate 3-Epimerase | D-ribulose 5-phosphate(2-) <-> D-xylulose 5-phosphate(2-) | cytosol | 5.1.3.1 | g.245259.CDS.1070 | -
Ribose-5-Phosphate Isomerase | alpha-D-Ribose 5-phosphate <-> D-ribulose 5-phosphate(2-) | cytosol | 5.3.1.6 | g.245259.CDS.649 or g.245259.CDS.556 | -
phosphogluconate dehydrogenase, NAD-dependent | 6-Phospho-D-gluconate + NAD+ -> CO2 + NADH + D-ribulose 5-phosphate(2-) | cytosol | - | g.245259.CDS.1395 | -
gluconokinase | ATP + D-gluconate -> 6-Phospho-D-gluconate + ADP + H+ | cytosol | 2.7.1.12 | (g.245259.CDS.1054 or g.245259.CDS.107) or (g.245259.CDS.1054 or g.245259.CDS.107) | -
beta-D-Glucose:NAD+ 1-oxoreductase | beta D-glucose + NAD+ <-> Gluconolactone + H+ + NADH | cytosol | - | (g.245259.CDS.837 or g.245259.CDS.398) or (g.245259.CDS.398 or g.245259.CDS.837) | -
beta-D-Glucose:NADP+ 1-oxoreductase | beta D-glucose + NADP+ <-> Gluconolactone + H+ + NADPH | cytosol | - | (g.245259.CDS.837 or g.245259.CDS.398) or (g.245259.CDS.837 or g.245259.CDS.398) | -
L-idonate 5-dehydrogenase | 5-Dehydro-D-gluconate + H+ + NADH <-> L-Idonate + NAD+ | cytosol | 1.1.1.264, 1.1.1.366 | g.245259.CDS.567 or g.245259.CDS.567 | -
L-indonate 5-dehydrogenase (NADP) | 5-Dehydro-D-gluconate + H+ + NADPH -> L-Idonate + NADP+ | cytosol | 1.1.1.264 | g.245259.CDS.567 or g.245259.CDS.567 | -
Phosphopentomutase | alpha-D-Ribose 1-phosphate <-> alpha-D-Ribose 5-phosphate | cytosol | 5.4.2, 5.4.2.2, 5.4.2.7 | g.245259.CDS.840 | -
Phosphoribosylpyrophosphate Synthetase | ATP + alpha-D-Ribose 5-phosphate <-> AMP + H+ + 5-Phospho-alpha-D-ribose 1-diphosphate | cytosol | 2.7.6.1 | g.245259.CDS.2324 | -
Ribokinase | ATP + D-ribose -> ADP + H+ + alpha-D-Ribose 5-phosphate | cytosol | 2.7.1.15 | g.245259.CDS.262 | -
D-Ribulokinase | ATP + D-ribulose -> ADP + H+ + D-ribulose 5-phosphate(2-) | cytosol | - | (g.245259.CDS.2141 or g.245259.CDS.60 or g.245259.CDS.173) or g.245259.CDS.901 | -
L-ribulokinase (L-ribulose) | ATP + L-Ribulose -> ADP + H+ + L-Ribulose 5-phosphate | cytosol | 2.7.1.16 | g.245259.CDS.173 or g.245259.CDS.60 or g.245259.CDS.2141 | -
Xylitol Dehydrogenase (D-Xyulose-Forming) | NAD+ + xylitol <-> H+ + NADH + D-xylulose | cytosol | - | g.245259.CDS.84 | -
Xylulokinase | ATP + D-xylulose -> ADP + H+ + D-xylulose 5-phosphate(2-) | cytosol | 2.7.1.17 | g.245259.CDS.513 or g.245259.CDS.515 | -